One subsystem of The Consensus Genome-Scale Metabolic Model of Yeast (hongzhonglu/digital_cell_course), a genome-scale metabolic model of Saccharomyces cerevisiae S288C: 149 reactions and 19 genes (part 1 of 2).

- choline phosphate + CTP + H+ => CDP-choline + diphosphate in the cytoplasm. choline phosphate cytididyltransferase (EC 2.7.7.15), encoded by PCT1.
- ATP + ethanolamine => ADP + H+ + O-phosphoethanolamine in the cytoplasm. ethanolamine kinase (EC 2.7.1.32, 2.7.1.82), encoded by EKI1 or CKI1. PMID 9506987.
- dihydroxyacetone phosphate + H+ + NADH => glycerol 3-phosphate + NAD in the cytoplasm. glycerol-3-phosphate dehydrogenase (NAD) (EC 1.1.1.8), encoded by GPD1 or GPD2. PMID 8196651.
- phosphatidate (1-16:0, 2-16:1) + CTP + H+ <=> diphosphate + CDP-diacylglycerol (1-16:0, 2-16:1) in the mitochondrial membrane. CDP-diacylglycerol synthase (1-16:0, 2-16:1), mitochondrial membrane (EC 2.7.7.41), encoded by CDS1. PMID 22345606.
- CDP-diacylglycerol (1-16:0, 2-16:1) + phosphatidylglycerol (1-16:0, 2-16:1) => 2 H+ + CMP + cardiolipin (1-16:0, 2-16:1, 3-16:0, 4-16:1) in the mitochondrial membrane. CL synthase (1-16:0, 2-16:1, 3-16:0, 4-16:1), mitochondrial membrane (EC 2.7.8.41), encoded by CRD1. PMID 22345606. model.S(1588,1240) curated (PR #222)
- CDP-diacylglycerol (1-16:0, 2-16:1) + phosphatidylglycerol (1-16:1, 2-16:1) => 2 H+ + CMP + cardiolipin (1-16:0, 2-16:1, 3-16:1, 4-16:1) in the mitochondrial membrane. CL synthase (1-16:0, 2-16:1, 3-16:1, 4-16:1), mitochondrial membrane (EC 2.7.8.41), encoded by CRD1. PMID 22345606. model.S(1588,1241) curated (PR #222)
- CDP-diacylglycerol (1-16:0, 2-16:1) + phosphatidylglycerol (1-18:0, 2-16:1) => 2 H+ + CMP + cardiolipin (1-16:0, 2-16:1, 3-18:0, 4-16:1) in the mitochondrial membrane. CL synthase (1-16:0, 2-16:1, 3-18:0, 4-16:1), mitochondrial membrane (EC 2.7.8.41), encoded by CRD1. PMID 22345606. model.S(1588,1242) curated (PR #222)
- CDP-diacylglycerol (1-16:0, 2-16:1) + phosphatidylglycerol (1-18:1, 2-16:1) => 2 H+ + CMP + cardiolipin (1-16:0, 2-16:1, 3-18:1, 4-16:1) in the mitochondrial membrane. CL synthase (1-16:0, 2-16:1, 3-18:1, 4-16:1), mitochondrial membrane (EC 2.7.8.41), encoded by CRD1. PMID 22345606. model.S(1588,1243) curated (PR #222)
- CDP-diacylglycerol (1-16:0, 2-16:1) + phosphatidylglycerol (1-16:0, 2-18:1) => 2 H+ + CMP + cardiolipin (1-16:0, 2-16:1, 3-16:0, 4-18:1) in the mitochondrial membrane. CL synthase (1-16:0, 2-16:1, 3-16:0, 4-18:1), mitochondrial membrane (EC 2.7.8.41), encoded by CRD1. PMID 22345606. model.S(1588,1244) curated (PR #222)
- CDP-diacylglycerol (1-16:0, 2-16:1) + phosphatidylglycerol (1-16:1, 2-18:1) => 2 H+ + CMP + cardiolipin (1-16:0, 2-16:1, 3-16:1, 4-18:1) in the mitochondrial membrane. CL synthase (1-16:0, 2-16:1, 3-16:1, 4-18:1), mitochondrial membrane (EC 2.7.8.41), encoded by CRD1. PMID 22345606. model.S(1588,1245) curated (PR #222)
- CTP + H+ + phosphatidate (1-16:1, 2-16:1) <=> diphosphate + CDP-diacylglycerol (1-16:1, 2-16:1) in the mitochondrial membrane. CDP-diacylglycerol synthase (1-16:1, 2-16:1), mitochondrial membrane (EC 2.7.7.41), encoded by CDS1. PMID 22345606.
- CDP-diacylglycerol (1-16:1, 2-16:1) + phosphatidylglycerol (1-16:0, 2-16:1) => 2 H+ + CMP + cardiolipin (1-16:1, 2-16:1, 3-16:0, 4-16:1) in the mitochondrial membrane. CL synthase (1-16:1, 2-16:1, 3-16:0, 4-16:1), mitochondrial membrane (EC 2.7.8.41), encoded by CRD1. PMID 22345606. model.S(1588,1246) curated (PR #222)
- CDP-diacylglycerol (1-16:1, 2-16:1) + phosphatidylglycerol (1-16:1, 2-16:1) => 2 H+ + CMP + cardiolipin (1-16:1, 2-16:1, 3-16:1, 4-16:1) in the mitochondrial membrane. CL synthase (1-16:1, 2-16:1, 3-16:1, 4-16:1), mitochondrial membrane (EC 2.7.8.41), encoded by CRD1. PMID 22345606. model.S(1588,1247) curated (PR #222)
- CDP-diacylglycerol (1-16:1, 2-16:1) + phosphatidylglycerol (1-18:0, 2-16:1) => 2 H+ + CMP + cardiolipin (1-16:1, 2-16:1, 3-18:0, 4-16:1) in the mitochondrial membrane. CL synthase (1-16:1, 2-16:1, 3-18:0, 4-16:1), mitochondrial membrane (EC 2.7.8.41), encoded by CRD1. PMID 22345606. model.S(1588,1248) curated (PR #222)
- CDP-diacylglycerol (1-16:1, 2-16:1) + phosphatidylglycerol (1-18:1, 2-16:1) => 2 H+ + CMP + cardiolipin (1-16:1, 2-16:1, 3-18:1, 4-16:1) in the mitochondrial membrane. CL synthase (1-16:1, 2-16:1, 3-18:1, 4-16:1), mitochondrial membrane (EC 2.7.8.41), encoded by CRD1. PMID 22345606. model.S(1588,1249) curated (PR #222)
- CDP-diacylglycerol (1-16:1, 2-16:1) + phosphatidylglycerol (1-16:0, 2-18:1) => 2 H+ + CMP + cardiolipin (1-16:1, 2-16:1, 3-16:0, 4-18:1) in the mitochondrial membrane. CL synthase (1-16:1, 2-16:1, 3-16:0, 4-18:1), mitochondrial membrane (EC 2.7.8.41), encoded by CRD1. PMID 22345606. model.S(1588,1250) curated (PR #222)
- CDP-diacylglycerol (1-16:1, 2-16:1) + phosphatidylglycerol (1-16:1, 2-18:1) => 2 H+ + CMP + cardiolipin (1-16:1, 2-16:1, 3-16:1, 4-18:1) in the mitochondrial membrane. CL synthase (1-16:1, 2-16:1, 3-16:1, 4-18:1), mitochondrial membrane (EC 2.7.8.41), encoded by CRD1. PMID 22345606. model.S(1588,1251) curated (PR #222)
- CTP + H+ + phosphatidate (1-18:0, 2-16:1) <=> diphosphate + CDP-diacylglycerol (1-18:0, 2-16:1) in the mitochondrial membrane. CDP-diacylglycerol synthase (1-18:0, 2-16:1), mitochondrial membrane (EC 2.7.7.41), encoded by CDS1. PMID 22345606.
- CDP-diacylglycerol (1-18:0, 2-16:1) + phosphatidylglycerol (1-16:0, 2-16:1) => 2 H+ + CMP + cardiolipin (1-18:0, 2-16:1, 3-16:0, 4-16:1) in the mitochondrial membrane. CL synthase (1-18:0, 2-16:1, 3-16:0, 4-16:1), mitochondrial membrane (EC 2.7.8.41), encoded by CRD1. PMID 22345606. model.S(1588,1252) curated (PR #222)
- CDP-diacylglycerol (1-18:0, 2-16:1) + phosphatidylglycerol (1-16:1, 2-16:1) => 2 H+ + CMP + cardiolipin (1-18:0, 2-16:1, 3-16:1, 4-16:1) in the mitochondrial membrane. CL synthase (1-18:0, 2-16:1, 3-16:1, 4-16:1), mitochondrial membrane (EC 2.7.8.41), encoded by CRD1. PMID 22345606. model.S(1588,1253) curated (PR #222)
- CDP-diacylglycerol (1-18:0, 2-16:1) + phosphatidylglycerol (1-18:0, 2-16:1) => 2 H+ + CMP + cardiolipin (1-18:0, 2-16:1, 3-18:0, 4-16:1) in the mitochondrial membrane. CL synthase (1-18:0, 2-16:1, 3-18:0, 4-16:1), mitochondrial membrane (EC 2.7.8.41), encoded by CRD1. PMID 22345606. model.S(1588,1254) curated (PR #222)
- CDP-diacylglycerol (1-18:0, 2-16:1) + phosphatidylglycerol (1-18:1, 2-16:1) => 2 H+ + CMP + cardiolipin (1-18:0, 2-16:1, 3-18:1, 4-16:1) in the mitochondrial membrane. CL synthase (1-18:0, 2-16:1, 3-18:1, 4-16:1), mitochondrial membrane (EC 2.7.8.41), encoded by CRD1. PMID 22345606. model.S(1588,1255) curated (PR #222)
- CDP-diacylglycerol (1-18:0, 2-16:1) + phosphatidylglycerol (1-16:0, 2-18:1) => 2 H+ + CMP + cardiolipin (1-18:0, 2-16:1, 3-16:0, 4-18:1) in the mitochondrial membrane. CL synthase (1-18:0, 2-16:1, 3-16:0, 4-18:1), mitochondrial membrane (EC 2.7.8.41), encoded by CRD1. PMID 22345606. model.S(1588,1256) curated (PR #222)
- CDP-diacylglycerol (1-18:0, 2-16:1) + phosphatidylglycerol (1-16:1, 2-18:1) => 2 H+ + CMP + cardiolipin (1-18:0, 2-16:1, 3-16:1, 4-18:1) in the mitochondrial membrane. CL synthase (1-18:0, 2-16:1, 3-16:1, 4-18:1), mitochondrial membrane (EC 2.7.8.41), encoded by CRD1. PMID 22345606. model.S(1588,1257) curated (PR #222)
- CTP + H+ + phosphatidate (1-18:1, 2-16:1) <=> diphosphate + CDP-diacylglycerol (1-18:1, 2-16:1) in the mitochondrial membrane. CDP-diacylglycerol synthase (1-18:1, 2-16:1), mitochondrial membrane (EC 2.7.7.41), encoded by CDS1. PMID 22345606.
- CDP-diacylglycerol (1-18:1, 2-16:1) + phosphatidylglycerol (1-16:0, 2-16:1) => 2 H+ + CMP + cardiolipin (1-18:1, 2-16:1, 3-16:0, 4-16:1) in the mitochondrial membrane. CL synthase (1-18:1, 2-16:1, 3-16:0, 4-16:1), mitochondrial membrane (EC 2.7.8.41), encoded by CRD1. PMID 22345606. model.S(1588,1258) curated (PR #222)
- CDP-diacylglycerol (1-18:1, 2-16:1) + phosphatidylglycerol (1-16:1, 2-16:1) => 2 H+ + CMP + cardiolipin (1-18:1, 2-16:1, 3-16:1, 4-16:1) in the mitochondrial membrane. CL synthase (1-18:1, 2-16:1, 3-16:1, 4-16:1), mitochondrial membrane (EC 2.7.8.41), encoded by CRD1. PMID 22345606. model.S(1588,1259) curated (PR #222)
- CDP-diacylglycerol (1-18:1, 2-16:1) + phosphatidylglycerol (1-18:0, 2-16:1) => 2 H+ + CMP + cardiolipin (1-18:1, 2-16:1, 3-18:0, 4-16:1) in the mitochondrial membrane. CL synthase (1-18:1, 2-16:1, 3-18:0, 4-16:1), mitochondrial membrane (EC 2.7.8.41), encoded by CRD1. PMID 22345606. model.S(1588,1260) curated (PR #222)
- CDP-diacylglycerol (1-18:1, 2-16:1) + phosphatidylglycerol (1-18:1, 2-16:1) => 2 H+ + CMP + cardiolipin (1-18:1, 2-16:1, 3-18:1, 4-16:1) in the mitochondrial membrane. CL synthase (1-18:1, 2-16:1, 3-18:1, 4-16:1), mitochondrial membrane (EC 2.7.8.41), encoded by CRD1. PMID 22345606. model.S(1588,1261) curated (PR #222)
- CDP-diacylglycerol (1-18:1, 2-16:1) + phosphatidylglycerol (1-16:0, 2-18:1) => 2 H+ + CMP + cardiolipin (1-18:1, 2-16:1, 3-16:0, 4-18:1) in the mitochondrial membrane. CL synthase (1-18:1, 2-16:1, 3-16:0, 4-18:1), mitochondrial membrane (EC 2.7.8.41), encoded by CRD1. PMID 22345606. model.S(1588,1262) curated (PR #222)
- CDP-diacylglycerol (1-18:1, 2-16:1) + phosphatidylglycerol (1-16:1, 2-18:1) => 2 H+ + CMP + cardiolipin (1-18:1, 2-16:1, 3-16:1, 4-18:1) in the mitochondrial membrane. CL synthase (1-18:1, 2-16:1, 3-16:1, 4-18:1), mitochondrial membrane (EC 2.7.8.41), encoded by CRD1. PMID 22345606. model.S(1588,1263) curated (PR #222)
- CTP + H+ + phosphatidate (1-16:0, 2-18:1) <=> diphosphate + CDP-diacylglycerol (1-16:0, 2-18:1) in the mitochondrial membrane. CDP-diacylglycerol synthase (1-16:0, 2-18:1), mitochondrial membrane (EC 2.7.7.41), encoded by CDS1. PMID 22345606.
- CDP-diacylglycerol (1-16:0, 2-18:1) + phosphatidylglycerol (1-16:0, 2-16:1) => 2 H+ + CMP + cardiolipin (1-16:0, 2-18:1, 3-16:0, 4-16:1) in the mitochondrial membrane. CL synthase (1-16:0, 2-18:1, 3-16:0, 4-16:1), mitochondrial membrane (EC 2.7.8.41), encoded by CRD1. PMID 22345606. model.S(1588,1264) curated (PR #222)
- CDP-diacylglycerol (1-16:0, 2-18:1) + phosphatidylglycerol (1-16:1, 2-16:1) => 2 H+ + CMP + cardiolipin (1-16:0, 2-18:1, 3-16:1, 4-16:1) in the mitochondrial membrane. CL synthase (1-16:0, 2-18:1, 3-16:1, 4-16:1), mitochondrial membrane (EC 2.7.8.41), encoded by CRD1. PMID 22345606. model.S(1588,1265) curated (PR #222)
- CDP-diacylglycerol (1-16:0, 2-18:1) + phosphatidylglycerol (1-18:0, 2-16:1) => 2 H+ + CMP + cardiolipin (1-16:0, 2-18:1, 3-18:0, 4-16:1) in the mitochondrial membrane. CL synthase (1-16:0, 2-18:1, 3-18:0, 4-16:1), mitochondrial membrane (EC 2.7.8.41), encoded by CRD1. PMID 22345606. model.S(1588,1266) curated (PR #222)
- CDP-diacylglycerol (1-16:0, 2-18:1) + phosphatidylglycerol (1-18:1, 2-16:1) => 2 H+ + CMP + cardiolipin (1-16:0, 2-18:1, 3-18:1, 4-16:1) in the mitochondrial membrane. CL synthase (1-16:0, 2-18:1, 3-18:1, 4-16:1), mitochondrial membrane (EC 2.7.8.41), encoded by CRD1. PMID 22345606. model.S(1588,1267) curated (PR #222)
- CDP-diacylglycerol (1-16:0, 2-18:1) + phosphatidylglycerol (1-16:0, 2-18:1) => 2 H+ + CMP + cardiolipin (1-16:0, 2-18:1, 3-16:0, 4-18:1) in the mitochondrial membrane. CL synthase (1-16:0, 2-18:1, 3-16:0, 4-18:1), mitochondrial membrane (EC 2.7.8.41), encoded by CRD1. PMID 22345606. model.S(1588,1268) curated (PR #222)
- CDP-diacylglycerol (1-16:0, 2-18:1) + phosphatidylglycerol (1-16:1, 2-18:1) => 2 H+ + CMP + cardiolipin (1-16:0, 2-18:1, 3-16:1, 4-18:1) in the mitochondrial membrane. CL synthase (1-16:0, 2-18:1, 3-16:1, 4-18:1), mitochondrial membrane (EC 2.7.8.41), encoded by CRD1. PMID 22345606. model.S(1588,1269) curated (PR #222)
- CTP + H+ + phosphatidate (1-16:1, 2-18:1) <=> diphosphate + CDP-diacylglycerol (1-16:1, 2-18:1) in the mitochondrial membrane. CDP-diacylglycerol synthase (1-16:1, 2-18:1), mitochondrial membrane (EC 2.7.7.41), encoded by CDS1. PMID 22345606.
- CDP-diacylglycerol (1-16:1, 2-18:1) + phosphatidylglycerol (1-16:0, 2-16:1) => 2 H+ + CMP + cardiolipin (1-16:1, 2-18:1, 3-16:0, 4-16:1) in the mitochondrial membrane. CL synthase (1-16:1, 2-18:1, 3-16:0, 4-16:1), mitochondrial membrane (EC 2.7.8.41), encoded by CRD1. PMID 22345606. model.S(1588,1270) curated (PR #222)
- CDP-diacylglycerol (1-16:1, 2-18:1) + phosphatidylglycerol (1-16:1, 2-16:1) => 2 H+ + CMP + cardiolipin (1-16:1, 2-18:1, 3-16:1, 4-16:1) in the mitochondrial membrane. CL synthase (1-16:1, 2-18:1, 3-16:1, 4-16:1), mitochondrial membrane (EC 2.7.8.41), encoded by CRD1. PMID 22345606. model.S(1588,1271) curated (PR #222)
- CDP-diacylglycerol (1-16:1, 2-18:1) + phosphatidylglycerol (1-18:0, 2-16:1) => 2 H+ + CMP + cardiolipin (1-16:1, 2-18:1, 3-18:0, 4-16:1) in the mitochondrial membrane. CL synthase (1-16:1, 2-18:1, 3-18:0, 4-16:1), mitochondrial membrane (EC 2.7.8.41), encoded by CRD1. PMID 22345606. model.S(1588,1272) curated (PR #222)
- CDP-diacylglycerol (1-16:1, 2-18:1) + phosphatidylglycerol (1-18:1, 2-16:1) => 2 H+ + CMP + cardiolipin (1-16:1, 2-18:1, 3-18:1, 4-16:1) in the mitochondrial membrane. CL synthase (1-16:1, 2-18:1, 3-18:1, 4-16:1), mitochondrial membrane (EC 2.7.8.41), encoded by CRD1. PMID 22345606. model.S(1588,1273) curated (PR #222)
- CDP-diacylglycerol (1-16:1, 2-18:1) + phosphatidylglycerol (1-16:0, 2-18:1) => 2 H+ + CMP + cardiolipin (1-16:1, 2-18:1, 3-16:0, 4-18:1) in the mitochondrial membrane. CL synthase (1-16:1, 2-18:1, 3-16:0, 4-18:1), mitochondrial membrane (EC 2.7.8.41), encoded by CRD1. PMID 22345606. model.S(1588,1274) curated (PR #222)
- CDP-diacylglycerol (1-16:1, 2-18:1) + phosphatidylglycerol (1-16:1, 2-18:1) => 2 H+ + CMP + cardiolipin (1-16:1, 2-18:1, 3-16:1, 4-18:1) in the mitochondrial membrane. CL synthase (1-16:1, 2-18:1, 3-16:1, 4-18:1), mitochondrial membrane (EC 2.7.8.41), encoded by CRD1. PMID 22345606. model.S(1588,1275) curated (PR #222)
- phosphatidyl-L-serine (1-16:0, 2-16:1) => CO2 + phosphatidylethanolamine (1-16:0, 2-16:1) in the mitochondrial membrane. PS decarboxylase (1-16:0, 2-16:1), mitochondrial membrane (EC 4.1.1.65), encoded by PSD1. PMID 22345606. model.S(1588,1156) curated (PR #222)
- phosphatidyl-L-serine (1-16:1, 2-16:1) => CO2 + phosphatidylethanolamine (1-16:1, 2-16:1) in the mitochondrial membrane. PS decarboxylase (1-16:1, 2-16:1), mitochondrial membrane (EC 4.1.1.65), encoded by PSD1. PMID 22345606. model.S(1588,1157) curated (PR #222)
- phosphatidyl-L-serine (1-16:0, 2-18:1) => CO2 + phosphatidylethanolamine (1-16:0, 2-18:1) in the mitochondrial membrane. PS decarboxylase (1-16:0, 2-18:1), mitochondrial membrane (EC 4.1.1.65), encoded by PSD1. PMID 22345606. model.S(1588,1160) curated (PR #222)
- phosphatidyl-L-serine (1-18:0, 2-18:1) => CO2 + phosphatidylethanolamine (1-18:0, 2-18:1) in the mitochondrial membrane. PS decarboxylase (1-18:0, 2-18:1), mitochondrial membrane (EC 4.1.1.65), encoded by PSD1. PMID 22345606. model.S(1588,1162) curated (PR #222)
- H+ + diglyceride (1-16:0, 2-16:1) + CTP => phosphatidate (1-16:0, 2-16:1) + CDP in the endoplasmic reticulum membrane. DAG kinase (1-16:0, 2-16:1), ER membrane (EC 2.7.1.174), encoded by DGK1. PMID 22345606. model.S(1281,1204) curated (PR #222)
- H+ + phosphatidate (1-16:0, 2-16:1) + CTP <=> diphosphate + CDP-diacylglycerol (1-16:0, 2-16:1) in the endoplasmic reticulum membrane. CDP-diacylglycerol synthase (1-16:0, 2-16:1), ER membrane (EC 2.7.7.41), encoded by CDS1. PMID 22345606.
- CDP-diacylglycerol (1-16:0, 2-16:1) + L-serine => 2 H+ + CMP + phosphatidyl-L-serine (1-16:0, 2-16:1) in the endoplasmic reticulum membrane. PS synthase (1-16:0, 2-16:1), ER membrane (EC 2.7.8.8), encoded by CHO1. PMID 22345606. model.S(1281,1138) curated (PR #222)
- H+ + diglyceride (1-16:1, 2-16:1) + CTP => phosphatidate (1-16:1, 2-16:1) + CDP in the endoplasmic reticulum membrane. DAG kinase (1-16:1, 2-16:1), ER membrane (EC 2.7.1.174), encoded by DGK1. PMID 22345606. model.S(1281,1205) curated (PR #222)
- H+ + phosphatidate (1-16:1, 2-16:1) + CTP <=> diphosphate + CDP-diacylglycerol (1-16:1, 2-16:1) in the endoplasmic reticulum membrane. CDP-diacylglycerol synthase (1-16:1, 2-16:1), ER membrane (EC 2.7.7.41), encoded by CDS1. PMID 22345606.
- CDP-diacylglycerol (1-16:1, 2-16:1) + L-serine => 2 H+ + CMP + phosphatidyl-L-serine (1-16:1, 2-16:1) in the endoplasmic reticulum membrane. PS synthase (1-16:1, 2-16:1), ER membrane (EC 2.7.8.8), encoded by CHO1. PMID 22345606. model.S(1281,1139) curated (PR #222)
- H+ + diglyceride (1-18:0, 2-16:1) + CTP => phosphatidate (1-18:0, 2-16:1) + CDP in the endoplasmic reticulum membrane. DAG kinase (1-18:0, 2-16:1), ER membrane (EC 2.7.1.174), encoded by DGK1. PMID 22345606. model.S(1281,1206) curated (PR #222)
- H+ + phosphatidate (1-18:0, 2-16:1) + CTP <=> diphosphate + CDP-diacylglycerol (1-18:0, 2-16:1) in the endoplasmic reticulum membrane. CDP-diacylglycerol synthase (1-18:0, 2-16:1), ER membrane (EC 2.7.7.41), encoded by CDS1. PMID 22345606.
- CDP-diacylglycerol (1-18:0, 2-16:1) + L-serine => 2 H+ + CMP + phosphatidyl-L-serine (1-18:0, 2-16:1) in the endoplasmic reticulum membrane. PS synthase (1-18:0, 2-16:1), ER membrane (EC 2.7.8.8), encoded by CHO1. PMID 22345606. model.S(1281,1140) curated (PR #222)
- H+ + diglyceride (1-18:1, 2-16:1) + CTP => phosphatidate (1-18:1, 2-16:1) + CDP in the endoplasmic reticulum membrane. DAG kinase (1-18:1, 2-16:1), ER membrane (EC 2.7.1.174), encoded by DGK1. PMID 22345606. model.S(1281,1207) curated (PR #222)
- H+ + phosphatidate (1-18:1, 2-16:1) + CTP <=> diphosphate + CDP-diacylglycerol (1-18:1, 2-16:1) in the endoplasmic reticulum membrane. CDP-diacylglycerol synthase (1-18:1, 2-16:1), ER membrane (EC 2.7.7.41), encoded by CDS1. PMID 22345606.
- CDP-diacylglycerol (1-18:1, 2-16:1) + L-serine => 2 H+ + CMP + phosphatidyl-L-serine (1-18:1, 2-16:1) in the endoplasmic reticulum membrane. PS synthase (1-18:1, 2-16:1), ER membrane (EC 2.7.8.8), encoded by CHO1. PMID 22345606. model.S(1281,1141) curated (PR #222)
- H+ + diglyceride (1-16:0, 2-18:1) + CTP => phosphatidate (1-16:0, 2-18:1) + CDP in the endoplasmic reticulum membrane. DAG kinase (1-16:0, 2-18:1), ER membrane (EC 2.7.1.174), encoded by DGK1. PMID 22345606. model.S(1281,1208) curated (PR #222)
- H+ + phosphatidate (1-16:0, 2-18:1) + CTP <=> diphosphate + CDP-diacylglycerol (1-16:0, 2-18:1) in the endoplasmic reticulum membrane. CDP-diacylglycerol synthase (1-16:0, 2-18:1), ER membrane (EC 2.7.7.41), encoded by CDS1. PMID 22345606.
- CDP-diacylglycerol (1-16:0, 2-18:1) + L-serine => 2 H+ + CMP + phosphatidyl-L-serine (1-16:0, 2-18:1) in the endoplasmic reticulum membrane. PS synthase (1-16:0, 2-18:1), ER membrane (EC 2.7.8.8), encoded by CHO1. PMID 22345606. model.S(1281,1142) curated (PR #222)
- H+ + diglyceride (1-16:1, 2-18:1) + CTP => phosphatidate (1-16:1, 2-18:1) + CDP in the endoplasmic reticulum membrane. DAG kinase (1-16:1, 2-18:1), ER membrane (EC 2.7.1.174), encoded by DGK1. PMID 22345606. model.S(1281,1209) curated (PR #222)
- H+ + phosphatidate (1-16:1, 2-18:1) + CTP <=> diphosphate + CDP-diacylglycerol (1-16:1, 2-18:1) in the endoplasmic reticulum membrane. CDP-diacylglycerol synthase (1-16:1, 2-18:1), ER membrane (EC 2.7.7.41), encoded by CDS1. PMID 22345606.
- CDP-diacylglycerol (1-16:1, 2-18:1) + L-serine => 2 H+ + CMP + phosphatidyl-L-serine (1-16:1, 2-18:1) in the endoplasmic reticulum membrane. PS synthase (1-16:1, 2-18:1), ER membrane (EC 2.7.8.8), encoded by CHO1. PMID 22345606. model.S(1281,1143) curated (PR #222)
- H+ + diglyceride (1-18:0, 2-18:1) + CTP => phosphatidate (1-18:0, 2-18:1) + CDP in the endoplasmic reticulum membrane. DAG kinase (1-18:0, 2-18:1), ER membrane (EC 2.7.1.174), encoded by DGK1. PMID 22345606. model.S(1281,1210) curated (PR #222)
- H+ + phosphatidate (1-18:0, 2-18:1) + CTP <=> diphosphate + CDP-diacylglycerol (1-18:0, 2-18:1) in the endoplasmic reticulum membrane. CDP-diacylglycerol synthase (1-18:0, 2-18:1), ER membrane (EC 2.7.7.41), encoded by CDS1. PMID 22345606.
- CDP-diacylglycerol (1-18:0, 2-18:1) + L-serine => 2 H+ + CMP + phosphatidyl-L-serine (1-18:0, 2-18:1) in the endoplasmic reticulum membrane. PS synthase (1-18:0, 2-18:1), ER membrane (EC 2.7.8.8), encoded by CHO1. PMID 22345606. model.S(1281,1144) curated (PR #222)

Subsystem: Glycerophospholipid metabolism